Fatty acid synthesis in Haemophilus parainfluenzae T3T1
Subsystem of AGORA2 Haemophilus parainfluenzae T3T1, a genome-scale metabolic model of Haemophilus parainfluenzae T3T1, version 2.01. It holds 115 reactions and 7 genes.
Reactions are grouped by the subsystem they have in other AGORA2 strains.

1. 3-oxoacyl-[acyl-carrier-protein] synthase (n-C12:1) (3OAS121), EC 2.3.1.41
   cis-dec-3-enoyl-[acyl-carrier protein] (n-C10:1) + proton + Malonyl-[acyl-carrier protein] → 3-oxo-cis-dodec-5-enoyl-[acyl-carrier protein] + acyl carrier protein + Carbon dioxide  (cytoplasm)

2. acyl-[acyl-carrier-protein] synthetase  (n-C12:0) (AACPS7), EC 6.2.1.20
   acyl carrier protein + ATP + laurate → AMP + Dodecanoyl-ACP (n-C12:0ACP) + Diphosphate  (cytoplasm)

3. 3-oxoacyl-[acyl-carrier-protein] synthase (n-C14:0) (3OAS140), EC 2.3.1.41
   Dodecanoyl-ACP (n-C12:0ACP) + proton + Malonyl-[acyl-carrier protein] → 3-Oxotetradecanoyl-[acyl-carrier protein] + acyl carrier protein + Carbon dioxide  (cytoplasm)
   Genes: (unknown gene and g.3441.peg.1362) or g.3441.peg.480

4. 3-oxoacyl-[acyl-carrier-protein] reductase (n-C14:0) (3OAR140), EC 1.1.1.100
   3-Oxotetradecanoyl-[acyl-carrier protein] + proton + Nicotinamide adenine dinucleotide phosphate - reduced ⇌ (R)-3-Hydroxytetradecanoyl-[acyl-carrier protein] + Nicotinamide adenine dinucleotide phosphate  (cytoplasm)
   Genes: g.3441.peg.1079

5. 3-hydroxyacyl-[acyl-carrier-protein] dehydratase (n-C14:0) (3HAD140), EC 4.2.1.59
   (R)-3-Hydroxytetradecanoyl-[acyl-carrier protein] → Water + trans-Tetradec-2-enoyl-[acyl-carrier protein]  (cytoplasm)

6. enoyl-[acyl-carrier-protein] reductase (NADH) (n-C14:0) (EAR140x), EC 1.3.1.9
   proton + Nicotinamide adenine dinucleotide - reduced + trans-Tetradec-2-enoyl-[acyl-carrier protein] → Myristoyl-ACP (n-C14:0ACP) + Nicotinamide adenine dinucleotide  (cytoplasm)
   Genes: g.3441.peg.625

7. 3-oxoacyl-[acyl-carrier-protein] synthase (n-C16:0) (3OAS160), EC 2.3.1.41
   proton + Malonyl-[acyl-carrier protein] + Myristoyl-ACP (n-C14:0ACP) → 3-Oxohexadecanoyl-[acyl-carrier protein] + acyl carrier protein + Carbon dioxide  (cytoplasm)
   Genes: (unknown gene and g.3441.peg.1362) or g.3441.peg.480

8. 3-oxoacyl-[acyl-carrier-protein] reductase (n-C16:0) (3OAR160), EC 1.1.1.100
   3-Oxohexadecanoyl-[acyl-carrier protein] + proton + Nicotinamide adenine dinucleotide phosphate - reduced ⇌ R-3-hydroxypalmitoyl-[acyl-carrier protein] + Nicotinamide adenine dinucleotide phosphate  (cytoplasm)
   Genes: g.3441.peg.1079

9. 3-hydroxyacyl-[acyl-carrier-protein] dehydratase (n-C16:0) (3HAD160), EC 4.2.1.59
   R-3-hydroxypalmitoyl-[acyl-carrier protein] → Water + trans-Hexadec-2-enoyl-[acyl-carrier protein]  (cytoplasm)

10. enoyl-[acyl-carrier-protein] reductase (NADH) (n-C16:0) (EAR160x), EC 1.3.1.9
   proton + Nicotinamide adenine dinucleotide - reduced + trans-Hexadec-2-enoyl-[acyl-carrier protein] → Nicotinamide adenine dinucleotide + Palmitoyl-ACP (n-C16:0ACP)  (cytoplasm)
   Genes: g.3441.peg.625

11. 3-oxoacyl-[acyl-carrier-protein] synthase (n-C18:0) (3OAS180), EC 2.3.1.41
   proton + Malonyl-[acyl-carrier protein] + Palmitoyl-ACP (n-C16:0ACP) → 3-Oxooctadecanoyl-[acyl-carrier protein] + acyl carrier protein + Carbon dioxide  (cytoplasm)
   Genes: unknown gene and g.3441.peg.1362

12. 3-oxoacyl-[acyl-carrier-protein] reductase (n-C18:0) (3OAR180), EC 1.1.1.100
   3-Oxooctadecanoyl-[acyl-carrier protein] + proton + Nicotinamide adenine dinucleotide phosphate - reduced ⇌ (R)-3-Hydroxyoctadecanoyl-[acyl-carrier protein] + Nicotinamide adenine dinucleotide phosphate  (cytoplasm)
   Genes: g.3441.peg.1079

13. 3-hydroxyacyl-[acyl-carrier-protein] dehydratase (n-C18:0) (3HAD180), EC 4.2.1.59
   (R)-3-Hydroxyoctadecanoyl-[acyl-carrier protein] → Water + trans-octadec-2-enoyl-[acyl-carrier protein]  (cytoplasm)

14. enoyl-[acyl-carrier-protein] reductase (NADH) (n-C18:0) (EAR180x), EC 1.3.1.9
   proton + Nicotinamide adenine dinucleotide - reduced + trans-octadec-2-enoyl-[acyl-carrier protein] → Nicotinamide adenine dinucleotide + Octadecanoyl-ACP (n-C18:0ACP)  (cytoplasm)
   Genes: g.3441.peg.625

15. 3-oxoacyl-[acyl-carrier-protein] synthase (n-C16:1) (3OAS161), EC 2.3.1.41
   proton + Malonyl-[acyl-carrier protein] + cis-tetradec-7-enoyl-[acyl-carrier protein] (n-C14:1) → 3-oxo-cis-palm-9-eoyl-[acyl-carrier protein] + acyl carrier protein + Carbon dioxide  (cytoplasm)

16. 3-oxoacyl-[acyl-carrier-protein] synthase (n-C18:1) (3OAS181), EC 2.3.1.41
   proton + cis-hexadec-9-enoyl-[acyl-carrier protein] (n-C16:1) + Malonyl-[acyl-carrier protein] → 3-oxo-cis-vacc-11-enoyl-[acyl-carrier protein] + acyl carrier protein + Carbon dioxide  (cytoplasm)

17. 2-methylpropionyl-ACPmalonyl-[acyl-carrier-protein] C-acyltransferase (decarboxylating) (3OAS2M3), EC 2.3.1.41
   2-methylpropionyl-ACP,isobutyryl-ACP + proton + Malonyl-[acyl-carrier protein] → 4-methyl-3-oxo-pentanoyl-ACP + acyl carrier protein + Carbon dioxide  (cytoplasm)
   Genes: g.3441.peg.1362 and unknown gene

18. 4-methyl-3-oxo-pentanoyl-ACPNADP+ oxidoreductase (3OAR4M5), EC 1.1.1.100
   4-methyl-3-oxo-pentanoyl-ACP + proton + Nicotinamide adenine dinucleotide phosphate - reduced ⇌ 4-methyl-3-hydroxy-pentanoyl-ACP + Nicotinamide adenine dinucleotide phosphate  (cytoplasm)
   Genes: g.3441.peg.1079

19. 3-methylbutanoyl-ACPmalonyl-[acyl-carrier-protein] C-acyltransferase (decarboxylating) (3OAS3M4), EC 2.3.1.41
   3-methylbutanoyl-ACP,isovaleryl-ACP + proton + Malonyl-[acyl-carrier protein] → 5-methyl-3-oxo-hexanoyl-ACP + acyl carrier protein + Carbon dioxide  (cytoplasm)
   Genes: unknown gene and g.3441.peg.1362

20. 5-methyl-3-oxo-hexanoyl-ACPNADP+ oxidoreductase (3OAR5M6), EC 1.1.1.100
   5-methyl-3-oxo-hexanoyl-ACP + proton + Nicotinamide adenine dinucleotide phosphate - reduced ⇌ 5-methyl-3-hydroxy-hexanoyl-ACP + Nicotinamide adenine dinucleotide phosphate  (cytoplasm)
   Genes: g.3441.peg.1079

21. 5-methyl-3-hydroxy-hexanoyl-ACP hydro-lyase (3HAD5M6), EC 4.2.1.59
   5-methyl-3-hydroxy-hexanoyl-ACP → 5-methyl-trans-hex-2-enoyl-ACP + Water  (cytoplasm)

22. 5-methyl-trans-hex-2-enoyl-ACPNAD+ oxidoreductase (A-specific) (EAR5M6x), EC 1.3.1.9
   5-methyl-trans-hex-2-enoyl-ACP + proton + Nicotinamide adenine dinucleotide - reduced → 5-methyl-hexanoyl-ACP + Nicotinamide adenine dinucleotide  (cytoplasm)
   Genes: g.3441.peg.625

23. 5-methyl-hexanoyl-ACPmalonyl-[acyl-carrier-protein] C-acyltransferase (decarboxylating) (3OAS5M6), EC 2.3.1.41
   5-methyl-hexanoyl-ACP + proton + Malonyl-[acyl-carrier protein] → 7-methyl-3-oxo-octanoyl-ACP + acyl carrier protein + Carbon dioxide  (cytoplasm)
   Genes: unknown gene and g.3441.peg.1362

24. 7-methyl-3-oxo-octanoyl-ACPNADP+ oxidoreductase (3OAR7M8), EC 1.1.1.100
   7-methyl-3-oxo-octanoyl-ACP + proton + Nicotinamide adenine dinucleotide phosphate - reduced ⇌ 7-methyl-3-hydroxy-octanoyl-ACP + Nicotinamide adenine dinucleotide phosphate  (cytoplasm)
   Genes: g.3441.peg.1079

25. 7-methyl-3-hydroxy-octanoyl-ACP hydro-lyase (3HAD7M8), EC 4.2.1.59
   7-methyl-3-hydroxy-octanoyl-ACP → 7-methyl-trans-oct-2-enoyl-ACP + Water  (cytoplasm)

26. 7-methyl-trans-oct-2-enoyl-ACPNAD+ oxidoreductase (A-specific) (EAR7M8x), EC 1.3.1.9
   7-methyl-trans-oct-2-enoyl-ACP + proton + Nicotinamide adenine dinucleotide - reduced → 7-methyl-octanoyl-ACP + Nicotinamide adenine dinucleotide  (cytoplasm)
   Genes: g.3441.peg.625

27. 7-methyl-octanoyl-ACPmalonyl-[acyl-carrier-protein] C-acyltransferase (decarboxylating) (3OAS7M8), EC 2.3.1.41
   7-methyl-octanoyl-ACP + proton + Malonyl-[acyl-carrier protein] → 9-methyl-3-oxo-decanoyl-ACP + acyl carrier protein + Carbon dioxide  (cytoplasm)
   Genes: unknown gene and g.3441.peg.1362

28. 9-methyl-3-oxo-decanoyl-ACPNADP+ oxidoreductase (3OAR9M10), EC 1.1.1.100
   9-methyl-3-oxo-decanoyl-ACP + proton + Nicotinamide adenine dinucleotide phosphate - reduced ⇌ 9-methyl-3-hydroxy-decanoyl-ACP + Nicotinamide adenine dinucleotide phosphate  (cytoplasm)
   Genes: g.3441.peg.1079

29. 9-methyl-3-hydroxy-decanoyl-ACP hydro-lyase (3HAD9M10), EC 4.2.1.59
   9-methyl-3-hydroxy-decanoyl-ACP → 9-methyl-trans-dec-2-enoyl-ACP + Water  (cytoplasm)

30. 9-methyl-trans-dec-2-enoyl-ACPNAD+ oxidoreductase (A-specific) (EAR9M10x), EC 1.3.1.9
   9-methyl-trans-dec-2-enoyl-ACP + proton + Nicotinamide adenine dinucleotide - reduced → 9-methyl-decanoyl-ACP + Nicotinamide adenine dinucleotide  (cytoplasm)
   Genes: g.3441.peg.625

31. 9-methyl-decanoyl-ACPmalonyl-[acyl-carrier-protein] C-acyltransferase (decarboxylating) (3OAS9M10), EC 2.3.1.41
   9-methyl-decanoyl-ACP + proton + Malonyl-[acyl-carrier protein] → 11-methyl-3-oxo-dodecanoyl-ACP + acyl carrier protein + Carbon dioxide  (cytoplasm)
   Genes: g.3441.peg.1362 and unknown gene

32. 11-methyl-3-oxo-dodecanoyl-ACPNADP+ oxidoreductase (3OAR11M12), EC 1.1.1.100
   11-methyl-3-oxo-dodecanoyl-ACP + proton + Nicotinamide adenine dinucleotide phosphate - reduced ⇌ 11-methyl-3-hydroxy-dodecanoyl-ACP + Nicotinamide adenine dinucleotide phosphate  (cytoplasm)
   Genes: g.3441.peg.1079

33. 11-methyl-3-hydroxy-dodecanoyl-ACP hydro-lyase (3HAD11M12), EC 4.2.1.59
   11-methyl-3-hydroxy-dodecanoyl-ACP → 11-methyl-trans-dodec-2-enoyl-ACP + Water  (cytoplasm)

34. 11-methyl-trans-dodec-2-enoyl-ACPNAD+ oxidoreductase (A-specific) (EAR11M12x), EC 1.3.1.9
   11-methyl-trans-dodec-2-enoyl-ACP + proton + Nicotinamide adenine dinucleotide - reduced → 11-methyl-dodecanoyl-ACP + Nicotinamide adenine dinucleotide  (cytoplasm)
   Genes: g.3441.peg.625

35. 11-methyl-dodecanoyl-ACPmalonyl-[acyl-carrier-protein] C-acyltransferase (decarboxylating) (3OAS11M12), EC 2.3.1.41
   11-methyl-dodecanoyl-ACP + proton + Malonyl-[acyl-carrier protein] → 13-methyl-3-oxo-tetra-decanoyl-ACP + acyl carrier protein + Carbon dioxide  (cytoplasm)
   Genes: g.3441.peg.1362 and unknown gene

36. 13-methyl-3-oxo-tetra-decanoyl-ACPNADP+ oxidoreductase (3OAR13M14), EC 1.1.1.100
   13-methyl-3-oxo-tetra-decanoyl-ACP + proton + Nicotinamide adenine dinucleotide phosphate - reduced ⇌ 13-methyl-3-hydroxy-tetra-decanoyl-ACP + Nicotinamide adenine dinucleotide phosphate  (cytoplasm)
   Genes: g.3441.peg.1079

37. 13-methyl-3-hydroxy-tetra-decanoyl-ACP hydro-lyase (3HAD13M14), EC 4.2.1.59
   13-methyl-3-hydroxy-tetra-decanoyl-ACP → 13-methyl-trans-tetra-dec-2-enoyl-ACP + Water  (cytoplasm)

38. 13-methyl-trans-tetra-dec-2-enoyl-ACPNAD+ oxidoreductase (A-specific) (EAR13M14x), EC 1.3.1.9
   13-methyl-trans-tetra-dec-2-enoyl-ACP + proton + Nicotinamide adenine dinucleotide - reduced → 13-methyl-tetra-decanoyl-ACP + Nicotinamide adenine dinucleotide  (cytoplasm)
   Genes: g.3441.peg.625

39. 13-methyl-tetra-decanoyl-ACPmalonyl-[acyl-carrier-protein] C-acyltransferase (decarboxylating) (3OAS13M14), EC 2.3.1.41
   13-methyl-tetra-decanoyl-ACP + proton + Malonyl-[acyl-carrier protein] → 15-methyl-3-oxo-hexa-decanoyl-ACP + acyl carrier protein + Carbon dioxide  (cytoplasm)
   Genes: g.3441.peg.1362 and unknown gene

40. 15-methyl-3-oxo-hexa-decanoyl-ACPNADP+ oxidoreductase (3OAR15M16), EC 1.1.1.100
   15-methyl-3-oxo-hexa-decanoyl-ACP + proton + Nicotinamide adenine dinucleotide phosphate - reduced ⇌ 15-methyl-3-hydroxy-hexa-decanoyl-ACP + Nicotinamide adenine dinucleotide phosphate  (cytoplasm)
   Genes: g.3441.peg.1079

41. 15-methyl-3-hydroxy-hexa-decanoyl-ACP hydro-lyase (3HAD15M16), EC 4.2.1.59
   15-methyl-3-hydroxy-hexa-decanoyl-ACP → 15-methyl-trans-hexa-dec-2-enoyl-ACP + Water  (cytoplasm)

42. 15-methyl-trans-hexa-dec-2-enoyl-ACPNAD+ oxidoreductase (A-specific) (EAR15M16x), EC 1.3.1.9
   15-methyl-trans-hexa-dec-2-enoyl-ACP + proton + Nicotinamide adenine dinucleotide - reduced → 15-methyl-hexa-decanoyl-ACP + Nicotinamide adenine dinucleotide  (cytoplasm)
   Genes: g.3441.peg.625

43. 4-methyl-3-oxo-hexanoyl-ACPmalonyl-[acyl-carrier-protein] C-acyltransferase (decarboxylating) (3OAS4M3O6), EC 2.3.1.41
   2-methylbutanoyl-ACP,2-methylbutyryl-ACP + proton + Malonyl-[acyl-carrier protein] → 4-methyl-3-oxo-hexanoyl-ACP + acyl carrier protein + Carbon dioxide  (cytoplasm)
   Genes: g.3441.peg.1362 and unknown gene

44. 4-methyl-3-oxo-hexanoyl-ACPNADP+ oxidoreductase (3OAR4M6), EC 1.1.1.100
   4-methyl-3-oxo-hexanoyl-ACP + proton + Nicotinamide adenine dinucleotide phosphate - reduced ⇌ 4-methyl-3-hydroxy-hexanoyl-ACP + Nicotinamide adenine dinucleotide phosphate  (cytoplasm)
   Genes: g.3441.peg.1079

45. 4-methyl-3-hydroxy-hexanoyl-ACP hydro-lyase (3HAD4M6), EC 4.2.1.59
   4-methyl-3-hydroxy-hexanoyl-ACP → 4-methyl-trans-hex-2-enoyl-ACP + Water  (cytoplasm)

46. 4-methyl-trans-hex-2-enoyl-ACPNAD+ oxidoreductase (A-specific) (EAR4M6x), EC 1.3.1.9
   4-methyl-trans-hex-2-enoyl-ACP + proton + Nicotinamide adenine dinucleotide - reduced → 4-methyl-hexanoyl-ACP + Nicotinamide adenine dinucleotide  (cytoplasm)
   Genes: g.3441.peg.625

47. 4-methyl-hexanoyl-ACPmalonyl-[acyl-carrier-protein] C-acyltransferase (decarboxylating) (3OAS4M6), EC 2.3.1.41
   4-methyl-hexanoyl-ACP + proton + Malonyl-[acyl-carrier protein] → 6-methyl-3-oxo-octanoyl-ACP + acyl carrier protein + Carbon dioxide  (cytoplasm)
   Genes: g.3441.peg.1362 and unknown gene

48. 6-methyl-3-oxo-octanoyl-ACPNADP+ oxidoreductase (3OAR6M8), EC 1.1.1.100
   6-methyl-3-oxo-octanoyl-ACP + proton + Nicotinamide adenine dinucleotide phosphate - reduced ⇌ 6-methyl-3-hydroxy-octanoyl-ACP + Nicotinamide adenine dinucleotide phosphate  (cytoplasm)
   Genes: g.3441.peg.1079

49. 6-methyl-3-hydroxy-octanoyl-ACP hydro-lyase (3HAD6M8), EC 4.2.1.59
   6-methyl-3-hydroxy-octanoyl-ACP → 6-methyl-trans-oct-2-enoyl-ACP + Water  (cytoplasm)

50. 6-methyl-trans-oct-2-enoyl-ACPNAD+ oxidoreductase (A-specific) (EAR6M8x), EC 1.3.1.9
   6-methyl-trans-oct-2-enoyl-ACP + proton + Nicotinamide adenine dinucleotide - reduced → 6-methyl-octanoyl-ACP + Nicotinamide adenine dinucleotide  (cytoplasm)
   Genes: g.3441.peg.625

51. 6-methyl-octanoyl-ACPmalonyl-[acyl-carrier-protein] C-acyltransferase (decarboxylating) (3OAS6M8), EC 2.3.1.41
   6-methyl-octanoyl-ACP + proton + Malonyl-[acyl-carrier protein] → 8-methyl-3-oxo-decanoyl-ACP + acyl carrier protein + Carbon dioxide  (cytoplasm)
   Genes: g.3441.peg.1362 and unknown gene

52. 8-methyl-3-oxo-decanoyl-ACPNADP+ oxidoreductase (3OAR8M10), EC 1.1.1.100
   8-methyl-3-oxo-decanoyl-ACP + proton + Nicotinamide adenine dinucleotide phosphate - reduced ⇌ 8-methyl-3-hydroxy-decanoyl-ACP + Nicotinamide adenine dinucleotide phosphate  (cytoplasm)
   Genes: g.3441.peg.1079

53. 8-methyl-3-hydroxy-decanoyl-ACP hydro-lyase (3HAD8M10), EC 4.2.1.59
   8-methyl-3-hydroxy-decanoyl-ACP → 8-methyl-trans-dec-2-enoyl-ACP + Water  (cytoplasm)

54. 8-methyl-trans-dec-2-enoyl-ACPNAD+ oxidoreductase (A-specific) (EAR8M10x), EC 1.3.1.9
   8-methyl-trans-dec-2-enoyl-ACP + proton + Nicotinamide adenine dinucleotide - reduced → 8-methyl-decanoyl-ACP + Nicotinamide adenine dinucleotide  (cytoplasm)
   Genes: g.3441.peg.625

55. 8-methyl-decanoyl-ACPmalonyl-[acyl-carrier-protein] C-acyltransferase (decarboxylating) (3OAS8M10), EC 2.3.1.41
   8-methyl-decanoyl-ACP + proton + Malonyl-[acyl-carrier protein] → 10-methyl-3-oxo-dodecanoyl-ACP + acyl carrier protein + Carbon dioxide  (cytoplasm)
   Genes: unknown gene and g.3441.peg.1362

56. 10-methyl-3-oxo-dodecanoyl-ACPNADP+ oxidoreductase (3OAR10M12), EC 1.1.1.100
   10-methyl-3-oxo-dodecanoyl-ACP + proton + Nicotinamide adenine dinucleotide phosphate - reduced ⇌ 10-methyl-3-hydroxy-dodecanoyl-ACP + Nicotinamide adenine dinucleotide phosphate  (cytoplasm)
   Genes: g.3441.peg.1079

57. 10-methyl-3-hydroxy-dodecanoyl-ACP hydro-lyase (3HAD10M12), EC 4.2.1.59
   10-methyl-3-hydroxy-dodecanoyl-ACP → 10-methyl-trans-dodec-2-enoyl-ACP + Water  (cytoplasm)

58. 10-methyl-trans-dodec-2-enoyl-ACPNAD+ oxidoreductase (A-specific) (EAR10M12x), EC 1.3.1.9
   10-methyl-trans-dodec-2-enoyl-ACP + proton + Nicotinamide adenine dinucleotide - reduced → 10-methyl-dodecanoyl-ACP + Nicotinamide adenine dinucleotide  (cytoplasm)
   Genes: g.3441.peg.625

59. 10-methyl-dodecanoyl-ACPmalonyl-[acyl-carrier-protein] C-acyltransferase (decarboxylating) (3OAS10M12), EC 2.3.1.41
   10-methyl-dodecanoyl-ACP + proton + Malonyl-[acyl-carrier protein] → 12-methyl-3-oxo-tetra-decanoyl-ACP + acyl carrier protein + Carbon dioxide  (cytoplasm)
   Genes: g.3441.peg.1362 and unknown gene

60. 12-methyl-3-oxo-tetra-decanoyl-ACPNADP+ oxidoreductase (3OAR12M14), EC 1.1.1.100
   12-methyl-3-oxo-tetra-decanoyl-ACP + proton + Nicotinamide adenine dinucleotide phosphate - reduced ⇌ 12-methyl-3-hydroxy-tetra-decanoyl-ACP + Nicotinamide adenine dinucleotide phosphate  (cytoplasm)
   Genes: g.3441.peg.1079

61. 12-methyl-3-hydroxy-tetra-decanoyl-ACP hydro-lyase (3HAD12M14), EC 4.2.1.59
   12-methyl-3-hydroxy-tetra-decanoyl-ACP → 12-methyl-trans-tetra-dec-2-enoyl-ACP + Water  (cytoplasm)

62. 12-methyl-trans-tetra-dec-2-enoyl-ACPNAD+ oxidoreductase (A-specific) (EAR12M14x), EC 1.3.1.9
   12-methyl-trans-tetra-dec-2-enoyl-ACP + proton + Nicotinamide adenine dinucleotide - reduced → 12-methyl-tetra-decanoyl-ACP + Nicotinamide adenine dinucleotide  (cytoplasm)
   Genes: g.3441.peg.625

63. 12-methyl-tetra-decanoyl-ACPmalonyl-[acyl-carrier-protein] C-acyltransferase (decarboxylating) (3OAS12M14), EC 2.3.1.41
   12-methyl-tetra-decanoyl-ACP + proton + Malonyl-[acyl-carrier protein] → 14-methyl-3-oxo-hexa-decanoyl-ACP + acyl carrier protein + Carbon dioxide  (cytoplasm)
   Genes: g.3441.peg.1362 and unknown gene

64. 14-methyl-3-oxo-hexa-decanoyl-ACPNADP+ oxidoreductase (3OAR14M16), EC 1.1.1.100
   14-methyl-3-oxo-hexa-decanoyl-ACP + proton + Nicotinamide adenine dinucleotide phosphate - reduced ⇌ 14-methyl-3-hydroxy-hexa-decanoyl-ACP + Nicotinamide adenine dinucleotide phosphate  (cytoplasm)
   Genes: g.3441.peg.1079

65. 14-methyl-3-hydroxy-hexa-decanoyl-ACP hydro-lyase (3HAD14M16), EC 4.2.1.59
   14-methyl-3-hydroxy-hexa-decanoyl-ACP → 14-methyl-trans-hexa-dec-2-enoyl-ACP + Water  (cytoplasm)

66. 14-methyl-trans-hexa-dec-2-enoyl-ACPNAD+ oxidoreductase (A-specific) (EAR14M16x), EC 1.3.1.9
   14-methyl-trans-hexa-dec-2-enoyl-ACP + proton + Nicotinamide adenine dinucleotide - reduced → 14-methyl-hexa-decanoyl-ACP + Nicotinamide adenine dinucleotide  (cytoplasm)
   Genes: g.3441.peg.625

67. 10-methyl-trans-undec-2-enoyl-ACPNAD+ oxidoreductase (A-specific) (EAR10M11x), EC 1.3.1.9
   10-methyl-trans-undec-2-enoyl-ACP + proton + Nicotinamide adenine dinucleotide - reduced → 10-methyl-undecanoyl-ACP + Nicotinamide adenine dinucleotide  (cytoplasm)
   Genes: g.3441.peg.625

68. 10-methyl-undecanoyl-ACPmalonyl-[acyl-carrier-protein] C-acyltransferase (decarboxylating) (3OAS10M11), EC 2.3.1.41
   10-methyl-undecanoyl-ACP + proton + Malonyl-[acyl-carrier protein] → 12-methyl-3-oxo-tridecanoyl-ACP + acyl carrier protein + Carbon dioxide  (cytoplasm)
   Genes: g.3441.peg.1362 and unknown gene

69. 12-methyl-3-oxo-tridecanoyl-ACPNADP+ oxidoreductase (3OAR12M13), EC 1.1.1.100
   12-methyl-3-oxo-tridecanoyl-ACP + proton + Nicotinamide adenine dinucleotide phosphate - reduced ⇌ 12-methyl-3-hydroxy-tridecanoyl-ACP + Nicotinamide adenine dinucleotide phosphate  (cytoplasm)
   Genes: g.3441.peg.1079

70. enoyl-[acyl-carrier-protein] reductase (NADH) (n-C12:1) (EAR121x), EC 1.3.1.9
   proton + Nicotinamide adenine dinucleotide - reduced + trans-3-cis-5-dodecenoyl-[acyl-carrier protein] → cis-dodec-5-enoyl-[acyl-carrier protein] (n-C12:1) + Nicotinamide adenine dinucleotide  (cytoplasm)

71. 3-oxoacyl-[acyl-carrier-protein] synthase (n-C14:1) (3OAS141), EC 2.3.1.41
   cis-dodec-5-enoyl-[acyl-carrier protein] (n-C12:1) + proton + Malonyl-[acyl-carrier protein] → 3-oxo-cis-myristol-7-eoyl-[acyl-carrier protein] + acyl carrier protein + Carbon dioxide  (cytoplasm)

72. 12-methyl-trans-tridec-2-enoyl-ACPNAD+ oxidoreductase (A-specific) (EAR12M13x), EC 1.3.1.9
   12-methyl-trans-tridec-2-enoyl-ACP + proton + Nicotinamide adenine dinucleotide - reduced → 12-methyl-tridecanoyl-ACP + Nicotinamide adenine dinucleotide  (cytoplasm)
   Genes: g.3441.peg.625

73. 12-methyl-tridecanoyl-ACPmalonyl-[acyl-carrier-protein] C-acyltransferase (decarboxylating) (3OAS12M13), EC 2.3.1.41
   12-methyl-tridecanoyl-ACP + proton + Malonyl-[acyl-carrier protein] → 14-methyl-3-oxo-pentadecanoyl-ACP + acyl carrier protein + Carbon dioxide  (cytoplasm)
   Genes: unknown gene and g.3441.peg.1362

74. 14-methyl-3-oxo-pentadecanoyl-ACPNADP+ oxidoreductase (3OAR14M15), EC 1.1.1.100
   14-methyl-3-oxo-pentadecanoyl-ACP + proton + Nicotinamide adenine dinucleotide phosphate - reduced ⇌ 14-methyl-3-hydroxy-pentadecanoyl-ACP + Nicotinamide adenine dinucleotide phosphate  (cytoplasm)
   Genes: g.3441.peg.1079

75. 14-methyl-trans-pentadec-2-enoyl-ACPNAD+ oxidoreductase (A-specific) (EAR14M15x), EC 1.3.1.9
   14-methyl-trans-pentadec-2-enoyl-ACP + proton + Nicotinamide adenine dinucleotide - reduced → 14-methyl-pentadecanoyl-ACP + Nicotinamide adenine dinucleotide  (cytoplasm)
   Genes: g.3441.peg.625

76. 4-methyl-trans-pent-2-enoyl-ACPNAD+ oxidoreductase (A-specific) (EAR4M5x), EC 1.3.1.9
   4-methyl-trans-pent-2-enoyl-ACP + proton + Nicotinamide adenine dinucleotide - reduced → 4-methyl-pentanoyl-ACP + Nicotinamide adenine dinucleotide  (cytoplasm)
   Genes: g.3441.peg.625

77. 4-methyl-pentanoyl-ACPmalonyl-[acyl-carrier-protein] C-acyltransferase (decarboxylating) (3OAS4M5), EC 2.3.1.41
   4-methyl-pentanoyl-ACP + proton + Malonyl-[acyl-carrier protein] → 6-methyl-3-oxo-heptanoyl-ACP + acyl carrier protein + Carbon dioxide  (cytoplasm)
   Genes: unknown gene and g.3441.peg.1362

78. 6-methyl-3-oxo-heptanoyl-ACPNADP+ oxidoreductase (3OAR6M7), EC 1.1.1.100
   6-methyl-3-oxo-heptanoyl-ACP + proton + Nicotinamide adenine dinucleotide phosphate - reduced ⇌ 6-methyl-3-hydroxy-heptanoyl-ACP + Nicotinamide adenine dinucleotide phosphate  (cytoplasm)
   Genes: g.3441.peg.1079

79. 6-methyl-trans-hept-2-enoyl-ACPNAD+ oxidoreductase (A-specific) (EAR6M7x), EC 1.3.1.9
   6-methyl-trans-hept-2-enoyl-ACP + proton + Nicotinamide adenine dinucleotide - reduced → 6-methyl-heptanoyl-ACP + Nicotinamide adenine dinucleotide  (cytoplasm)
   Genes: g.3441.peg.625

80. 6-methyl-heptanoyl-ACPmalonyl-[acyl-carrier-protein] C-acyltransferase (decarboxylating) (3OAS6M7), EC 2.3.1.41
   6-methyl-heptanoyl-ACP + proton + Malonyl-[acyl-carrier protein] → 8-methyl-3-oxo-nonanoyl-ACP + acyl carrier protein + Carbon dioxide  (cytoplasm)
   Genes: g.3441.peg.1362 and unknown gene

81. 8-methyl-3-oxo-nonanoyl-ACPNADP+ oxidoreductase (3OAR8M9), EC 1.1.1.100
   8-methyl-3-oxo-nonanoyl-ACP + proton + Nicotinamide adenine dinucleotide phosphate - reduced ⇌ 8-methyl-3-hydroxy-nonanoyl-ACP + Nicotinamide adenine dinucleotide phosphate  (cytoplasm)
   Genes: g.3441.peg.1079

82. 8-methyl-trans-non-2-enoyl-ACPNAD+ oxidoreductase (A-specific) (EAR8M9x), EC 1.3.1.9
   8-methyl-trans-non-2-enoyl-ACP + proton + Nicotinamide adenine dinucleotide - reduced → 8-methyl-nonanoyl-ACP + Nicotinamide adenine dinucleotide  (cytoplasm)
   Genes: g.3441.peg.625

83. 8-methyl-nonanoyl-ACPmalonyl-[acyl-carrier-protein] C-acyltransferase (decarboxylating) (3OAS8M9), EC 2.3.1.41
   8-methyl-nonanoyl-ACP + proton + Malonyl-[acyl-carrier protein] → 10-methyl-3-oxo-undecanoyl-ACP + acyl carrier protein + Carbon dioxide  (cytoplasm)
   Genes: unknown gene and g.3441.peg.1362

84. 10-methyl-3-oxo-undecanoyl-ACPNADP+ oxidoreductase (3OAR10M11), EC 1.1.1.100
   10-methyl-3-oxo-undecanoyl-ACP + proton + Nicotinamide adenine dinucleotide phosphate - reduced ⇌ 10-methyl-3-hydroxy-undecanoyl-ACP + Nicotinamide adenine dinucleotide phosphate  (cytoplasm)
   Genes: g.3441.peg.1079

85. fatty-acid--CoA ligase (tetradecanoate) (FACOAL140)
   ATP + Coenzyme A + tetradecanoate (n-C14:0) ⇌ AMP + Diphosphate + Tetradecanoyl-CoA (n-C14:0CoA)  (cytoplasm)
   Genes: g.3441.peg.270 or g.3441.peg.35 or g.3441.peg.1110

86. C160 Fatty Acid Activation (FACOAL160i), EC 6.2.1.3
   ATP + Coenzyme A + Hexadecanoate (n-C16:0) → AMP + Palmitoyl-CoA (n-C16:0CoA) + Diphosphate  (cytoplasm)
   Genes: g.3441.peg.35 or g.3441.peg.270 or g.3441.peg.1110

87. Fatty-Acid- Coenzyme A Ligase (Hexadecenoate) (FACOAL161)
   ATP + Coenzyme A + Hexadecenoate (n-C16:1) ⇌ AMP + Hexadecenoyl-CoA (n-C16:1CoA) + Diphosphate  (cytoplasm)
   Genes: g.3441.peg.270 or g.3441.peg.35 or g.3441.peg.1110

88. C180 Fatty Acid Activation (FACOAL180i), EC 6.2.1.3
   ATP + Coenzyme A + octadecanoate (n-C18:0) → AMP + Diphosphate + Stearoyl-CoA (n-C18:0CoA)  (cytoplasm)
   Genes: g.3441.peg.1110 or g.3441.peg.35 or g.3441.peg.270

89. C181 Fatty Acid Activation (FACOAL181i), EC 6.2.1.3
   ATP + Coenzyme A + octadecenoate (n-C18:1) → AMP + Octadecenoyl-CoA (n-C18:1CoA) + Diphosphate  (cytoplasm)
   Genes: g.3441.peg.35 or g.3441.peg.270 or g.3441.peg.1110

90. fatty-acid--CoA ligase (ANTEISO15) (FACOALAI15), EC 6.2.1.3
   ATP + Coenzyme A + Fatty acid (Anteiso-C15:0) ⇌ fa4coa,Anteiso-C15:0 CoA Anteisopentadecanoyl-CoA + AMP + Diphosphate  (cytoplasm)
   Genes: g.3441.peg.35 or g.3441.peg.270 or g.3441.peg.1110

91. fatty-acid--CoA ligase (ANTEISO17) (FACOALAI17), EC 6.2.1.3
   ATP + Coenzyme A + Fatty acid (Anteiso-C17:0) ⇌ fa12coa,Anteiso-C17:0 CoA Anteisoheptadecanoyl-CoA + AMP + Diphosphate  (cytoplasm)
   Genes: g.3441.peg.270 or g.3441.peg.35 or g.3441.peg.1110

92. fatty-acid--CoA ligase (ISO14) (FACOALI14), EC 6.2.1.3
   ATP + Coenzyme A + Fatty acid (Iso-C14:0) ⇌ AMP + fa1coa,Iso-C14:0 CoA Isotetradecanoyl-CoA + Diphosphate  (cytoplasm)
   Genes: g.3441.peg.1110 or g.3441.peg.270 or g.3441.peg.35

93. fatty-acid--CoA ligase (ISO15) (FACOALI15), EC 6.2.1.3
   ATP + Coenzyme A + Fatty acid (Iso-C15:0) ⇌ AMP + fa3coa,Iso-C15:0 CoA Isopentadecanoyl-CoA + Diphosphate  (cytoplasm)
   Genes: g.3441.peg.1110 or g.3441.peg.35 or g.3441.peg.270

94. fatty-acid--CoA ligase (ISO16) (FACOALI16), EC 6.2.1.3
   ATP + Coenzyme A + Fatty acid (iso-C16:0) ⇌ AMP + fa6coa,Iso-C16:0 CoA Isohexadecanoyl-CoA + Diphosphate  (cytoplasm)
   Genes: g.3441.peg.35 or g.3441.peg.270 or g.3441.peg.1110

95. fatty-acid--CoA ligase (ISO17) (FACOALI17), EC 6.2.1.3
   ATP + Coenzyme A + Fatty acid (Iso-C17:0) ⇌ AMP + fa11coa, Iso-C17:0 CoA Isoheptadecanoyl-CoA + Diphosphate  (cytoplasm)
   Genes: g.3441.peg.270 or g.3441.peg.35 or g.3441.peg.1110

96. beta-ketoacyl-ACP synthase (KAS14), EC 2.3.1.41
   Acetyl-ACP + proton + Malonyl-[acyl-carrier protein] → acyl carrier protein + Acetoacetyl-ACP + Carbon dioxide  (cytoplasm)
   Genes: (unknown gene and g.3441.peg.1362) or g.3441.peg.480

97. 3-oxoacyl-[acyl-carrier-protein] reductase (n-C4:0) (3OAR40), EC 1.1.1.100
   Acetoacetyl-ACP + proton + Nicotinamide adenine dinucleotide phosphate - reduced ⇌ (3R)-3-Hydroxyacyl-[acyl-carrier protein] + Nicotinamide adenine dinucleotide phosphate  (cytoplasm)
   Genes: g.3441.peg.1079

98. 3-hydroxyacyl-[acyl-carrier-protein] dehydratase (n-C4:0) (3HAD40), EC 4.2.1.59
   (3R)-3-Hydroxyacyl-[acyl-carrier protein] → But-2-enoyl-[acyl-carrier protein] + Water  (cytoplasm)

99. enoyl-[acyl-carrier-protein] reductase (NADH) (n-C4:0) (EAR40x), EC 1.3.1.9
   But-2-enoyl-[acyl-carrier protein] + proton + Nicotinamide adenine dinucleotide - reduced → Butyryl-ACP (n-C4:0ACP) + Nicotinamide adenine dinucleotide  (cytoplasm)
   Genes: g.3441.peg.625

100. 3-oxoacyl-[acyl-carrier-protein] synthase (n-C6:0) (3OAS60), EC 2.3.1.41
   Butyryl-ACP (n-C4:0ACP) + proton + Malonyl-[acyl-carrier protein] → 3-Oxohexanoyl-[acyl-carrier protein] + acyl carrier protein + Carbon dioxide  (cytoplasm)
   Genes: (g.3441.peg.1362 and unknown gene) or g.3441.peg.480

101. 3-oxoacyl-[acyl-carrier-protein] reductase (n-C6:0) (3OAR60), EC 1.1.1.100
   3-Oxohexanoyl-[acyl-carrier protein] + proton + Nicotinamide adenine dinucleotide phosphate - reduced ⇌ (R)-3-Hydroxyhexanoyl-[acyl-carrier protein] + Nicotinamide adenine dinucleotide phosphate  (cytoplasm)
   Genes: g.3441.peg.1079

102. 3-hydroxyacyl-[acyl-carrier-protein] dehydratase (n-C6:0) (3HAD60), EC 4.2.1.59
   (R)-3-Hydroxyhexanoyl-[acyl-carrier protein] → Water + trans-Hex-2-enoyl-[acyl-carrier protein]  (cytoplasm)

103. enoyl-[acyl-carrier-protein] reductase (NADH) (n-C6:0) (EAR60x), EC 1.3.1.9
   proton + Nicotinamide adenine dinucleotide - reduced + trans-Hex-2-enoyl-[acyl-carrier protein] → Hexanoyl-ACP (n-C6:0ACP) + Nicotinamide adenine dinucleotide  (cytoplasm)
   Genes: g.3441.peg.625

104. 3-oxoacyl-[acyl-carrier-protein] synthase (n-C8:0) (3OAS80), EC 2.3.1.41
   proton + Hexanoyl-ACP (n-C6:0ACP) + Malonyl-[acyl-carrier protein] → 3-Oxooctanoyl-[acyl-carrier protein] + acyl carrier protein + Carbon dioxide  (cytoplasm)
   Genes: (unknown gene and g.3441.peg.1362) or g.3441.peg.480

105. 3-oxoacyl-[acyl-carrier-protein] reductase (n-C8:0) (3OAR80), EC 1.1.1.100
   3-Oxooctanoyl-[acyl-carrier protein] + proton + Nicotinamide adenine dinucleotide phosphate - reduced ⇌ (R)-3-Hydroxyoctanoyl-[acyl-carrier protein] + Nicotinamide adenine dinucleotide phosphate  (cytoplasm)
   Genes: g.3441.peg.1079

106. 3-hydroxyacyl-[acyl-carrier-protein] dehydratase (n-C8:0) (3HAD80), EC 4.2.1.59
   (R)-3-Hydroxyoctanoyl-[acyl-carrier protein] → Water + trans-Oct-2-enoyl-[acyl-carrier protein]  (cytoplasm)

107. enoyl-[acyl-carrier-protein] reductase (NADH) (n-C8:0) (EAR80x), EC 1.3.1.9
   proton + Nicotinamide adenine dinucleotide - reduced + trans-Oct-2-enoyl-[acyl-carrier protein] → Nicotinamide adenine dinucleotide + Octanoyl-ACP (n-C8:0ACP)  (cytoplasm)
   Genes: g.3441.peg.625

108. 3-oxoacyl-[acyl-carrier-protein] synthase (n-C10:0) (3OAS100), EC 2.3.1.41
   proton + Malonyl-[acyl-carrier protein] + Octanoyl-ACP (n-C8:0ACP) → 3-Oxodecanoyl-[acyl-carrier protein] + acyl carrier protein + Carbon dioxide  (cytoplasm)
   Genes: (g.3441.peg.1362 and unknown gene) or g.3441.peg.480

109. 3-oxoacyl-[acyl-carrier-protein] reductase (n-C10:0) (3OAR100), EC 1.1.1.100
   3-Oxodecanoyl-[acyl-carrier protein] + proton + Nicotinamide adenine dinucleotide phosphate - reduced ⇌ (R)-3-Hydroxydecanoyl-[acyl-carrier protein] + Nicotinamide adenine dinucleotide phosphate  (cytoplasm)
   Genes: g.3441.peg.1079

110. 3-hydroxyacyl-[acyl-carrier-protein] dehydratase (n-C10:0) (3HAD100), EC 4.2.1.59
   (R)-3-Hydroxydecanoyl-[acyl-carrier protein] → Water + trans-Dec-2-enoyl-[acyl-carrier protein]  (cytoplasm)

111. enoyl-[acyl-carrier-protein] reductase (NADH) (n-C10:0) (EAR100x), EC 1.3.1.9
   proton + Nicotinamide adenine dinucleotide - reduced + trans-Dec-2-enoyl-[acyl-carrier protein] → Decanoyl-ACP (n-C10:0ACP) + Nicotinamide adenine dinucleotide  (cytoplasm)
   Genes: g.3441.peg.625

112. 3-oxoacyl-[acyl-carrier-protein] synthase (n-C12:0) (3OAS120), EC 2.3.1.41
   Decanoyl-ACP (n-C10:0ACP) + proton + Malonyl-[acyl-carrier protein] → 3-Oxododecanoyl-[acyl-carrier protein] + acyl carrier protein + Carbon dioxide  (cytoplasm)
   Genes: (unknown gene and g.3441.peg.1362) or g.3441.peg.480

113. 3-oxoacyl-[acyl-carrier-protein] reductase (n-C12:0) (3OAR120), EC 1.1.1.100
   3-Oxododecanoyl-[acyl-carrier protein] + proton + Nicotinamide adenine dinucleotide phosphate - reduced ⇌ (R)-3-Hydroxydodecanoyl-[acyl-carrier protein] + Nicotinamide adenine dinucleotide phosphate  (cytoplasm)
   Genes: g.3441.peg.1079

114. 3-hydroxyacyl-[acyl-carrier-protein] dehydratase (n-C12:0) (3HAD120), EC 4.2.1.59
   (R)-3-Hydroxydodecanoyl-[acyl-carrier protein] → Water + trans-Dodec-2-enoyl-[acyl-carrier protein]  (cytoplasm)

115. enoyl-[acyl-carrier-protein] reductase (NADH) (n-C12:0) (EAR120x), EC 1.3.1.9
   proton + Nicotinamide adenine dinucleotide - reduced + trans-Dodec-2-enoyl-[acyl-carrier protein] → Dodecanoyl-ACP (n-C12:0ACP) + Nicotinamide adenine dinucleotide  (cytoplasm)
   Genes: g.3441.peg.625